AGORA2 Staphylococcus aureus M0998: Starch and sucrose metabolism
Organism: Staphylococcus aureus M0998
5 reactions and 3 genes.

1. beta-fructofuranosidase (FFSD), EC 3.2.1.26
   H2O + Sucrose 6-phosphate → D-Fructose + D-Glucose 6-phosphate  (cytosol)

2. Alpha-Glucosidase (MALT), EC 3.2.1.20
   H2O + Maltose → 2 D-glucose  (cytosol)
   Genes: U3W_RS09110

3. maltose-6-phosphate hydrolase (MALT6PH), EC 3.2.1.122
   H2O + Maltose 6-phosphate → D-Glucose 6-phosphate + D-glucose  (cytosol)

4. maltose O-acetyltransferase (MALTATr), EC 2.3.1.79
   Acetyl-CoA + Maltose ⇌ Acetyl-maltose + CoA  (cytosol)
   Genes: U3W_RS14510

5. trehalose-6-phosphate hydrolase (TRE6PH), EC 3.2.1.93
   H2O + alpha,alpha-Trehalose 6-phosphate → D-Glucose 6-phosphate + D-glucose  (cytosol)
   Genes: U3W_RS17435

Genes: U3W_RS09110, U3W_RS14510, U3W_RS17435